Path2Models BMID000000142175: Fatty acid biosynthesis
Organism: Echinicola vietnamensis (strain DSM 17526 / LMG 23754 / KMM 6221)
44 reactions and 15 genes.
The model assigns no subsystems; reactions are grouped by the KEGG pathway of their KEGG reaction, so a group may be only a fragment of its pathway. Arrows are two-way because the pipeline did not curate directions.

reaction | equation | compartment | EC | gene rule | PMID
Acyl-[acyl-carrier-protein],hydrogen-donor:oxygen oxidoreductase | Oleoyl-[acyl-carrier protein] + 2 H2O + an oxidized electron acceptor <=> Octadecanoyl-[acyl-carrier protein] + AH2 + dioxygen | intracellular | 1.14.19.2 | Echvi_0785 or Echvi_3290 | -
R07765 | H(+) + NADH(2-) + (2E)-Octadecenoyl-[acp] <=> Octadecanoyl-[acyl-carrier protein] + NAD(+) | intracellular | 1.3.1.93 | Echvi_2066 | -
Hexadecanoyl-[acyl-carrier protein]:malonyl-CoA C-acyltransferase(decarboxylating, oxoacyl- and enoyl-reducing) | H(+) + NADH(2-) + trans-Hexadec-2-enoyl-[acp] <=> NAD(+) + palmitoyl-[acyl-carrier protein] | intracellular | 1.3.1.9, 2.3.1.86 | Echvi_2066 | -
R07762 | CO(2) + 3-Oxostearoyl-[acp] + holo-[acyl-carrier protein] <=> carboxyacetyl-[acyl-carrier protein] + palmitoyl-[acyl-carrier protein] | intracellular | 2.3.1.179, 2.3.1.199, 2.3.1.41 | Echvi_0470 or Echvi_2314 | -
R08161 | 2 H2O + an oxidized electron acceptor + Hexadecenoyl-[acyl-carrier protein] <=> AH2 + dioxygen + palmitoyl-[acyl-carrier protein] | intracellular | 1.14.19.2 | Echvi_0785 | -
Hexadecanoyl-[acyl-carrier protein:malonyl-CoA C-acyltransferase(decarboxylating, oxoacyl- and enoyl-reducing and thioester-hydrolysing) | H(+) + trans-Hexadec-2-enoyl-[acp] + NADPH <=> NADP(+) + palmitoyl-[acyl-carrier protein] | intracellular | 1.3.1.10, 2.3.1.85 | Echvi_2066 | -
R07763 | H(+) + 3-Oxostearoyl-[acp] + NADPH <=> 3-Hydroxyoctadecanoyl-[acp] + NADP(+) | intracellular | 1.1.1.100 | Echvi_4610 | -
(3R)-3-Hydroxypalmitoyl-[acyl-carrier-protein]:NADP+ oxidoreductase | H(+) + 3-oxopalmitoyl-[acyl-carrier protein] + NADPH <=> (3R)-3-Hydroxypalmitoyl-[acyl-carrier protein] + NADP(+) | intracellular | 1.1.1.100, 2.3.1.85, 2.3.1.86 | Echvi_4610 | -
(3R)-3-Hydroxypalmitoyl-[acyl-carrier-protein] hydro-lyase | H2O + trans-Hexadec-2-enoyl-[acp] <=> (3R)-3-Hydroxypalmitoyl-[acyl-carrier protein] | intracellular | 2.3.1.85, 2.3.1.86, 4.2.1.59, 4.2.1.61 | Echvi_2261 | -
(3R)-3-Hydroxytetradecanoyl-[acyl-carrier-protein]:NADP+ oxidoreductase | H(+) + 3-Oxotetradecanoyl-[acp] + NADPH <=> (3R)-3-Hydroxytetradecanoyl-[acyl-carrier protein] + NADP(+) | intracellular | 1.1.1.100, 2.3.1.85, 2.3.1.86 | Echvi_4610 | -
(3R)-3-Hydroxypalmitoyl-[acyl-carrier-protein] hydro-lyase | H2O + trans-Tetradec-2-enoyl-[acp] <=> (3R)-3-Hydroxytetradecanoyl-[acyl-carrier protein] | intracellular | 2.3.1.85, 2.3.1.86, 4.2.1.59, 4.2.1.61 | Echvi_2261 | -
(3R)-3-Hydroxydodecanoyl-[acyl-carrier-protein]:NADP+ oxidoreductase | H(+) + 3-Oxododecanoyl-[acp] + NADPH <=> (R)-3-Hydroxydodecanoyl-[acp] + NADP(+) | intracellular | 1.1.1.100, 2.3.1.85, 2.3.1.86 | Echvi_4610 | -
(3R)-3-Hydroxybutanoyl-[acyl-carrier-protein] hydro-lyase | H2O + trans-Dodec-2-enoyl-[acp] <=> (R)-3-Hydroxydodecanoyl-[acp] | intracellular | 2.3.1.85, 2.3.1.86, 4.2.1.58, 4.2.1.59, 4.2.1.60, 4.2.1.61 | Echvi_2261 | -
(3R)-3-Hydroxydecanoyl-[acyl-carrier-protein]:NADP+ oxidoreductase | H(+) + 3-Oxodecanoyl-[acp] + NADPH <=> (3R)-3-Hydroxydecanoyl-[acyl-carrier protein] + NADP(+) | intracellular | 1.1.1.100, 2.3.1.85, 2.3.1.86 | Echvi_4610 | -
(3R)-3-Hydroxybutanoyl-[acyl-carrier-protein] hydro-lyase | H2O + trans-Dec-2-enoyl-[acp] <=> (3R)-3-Hydroxydecanoyl-[acyl-carrier protein] | intracellular | 2.3.1.85, 2.3.1.86, 4.2.1.58, 4.2.1.59, 4.2.1.60, 4.2.1.61 | Echvi_2261 | -
(3R)-3-Hydroxyoctanoyl-[acyl-carrier-protein]:NADP+ oxidoreductase | H(+) + 3-Oxooctanoyl-[acp] + NADPH <=> (3R)-3-Hydroxyoctanoyl-[acyl-carrier protein] + NADP(+) | intracellular | 1.1.1.100, 2.3.1.85, 2.3.1.86 | Echvi_4610 | -
(3R)-3-Hydroxybutanoyl-[acyl-carrier-protein] hydro-lyase | H2O + trans-Oct-2-enoyl-[acp] <=> (3R)-3-Hydroxyoctanoyl-[acyl-carrier protein] | intracellular | 2.3.1.85, 2.3.1.86, 4.2.1.58, 4.2.1.59, 4.2.1.61 | Echvi_2261 | -
(3R)-3-Hydroxyhexanoyl-[acyl-carrier-protein]:NADP+ oxidoreductase | H(+) + 3-Oxohexanoyl-[acp] + NADPH <=> (R)-3-Hydroxyhexanoyl-[acp] + NADP(+) | intracellular | 1.1.1.100, 2.3.1.85, 2.3.1.86 | Echvi_4610 | -
(3R)-3-Hydroxybutanoyl-[acyl-carrier-protein] hydro-lyase | H2O + trans-Hex-2-enoyl-[acp] <=> (R)-3-Hydroxyhexanoyl-[acp] | intracellular | 2.3.1.85, 2.3.1.86, 4.2.1.58, 4.2.1.59 | Echvi_2261 | -
(3R)-3-Hydroxybutanoyl-[acyl-carrier protein]:NADP+ oxidoreductase | H(+) + acetoacetyl-[acyl-carrier protein] + NADPH <=> NADP(+) + (3R)-3-Hydroxybutanoyl-[acyl-carrier protein] | intracellular | 1.1.1.100, 2.3.1.85, 2.3.1.86 | Echvi_4610 | -
(3R)-3-Hydroxybutanoyl-[acyl-carrier-protein] hydro-lyase | H2O + But-2-enoyl-[acyl-carrier protein] <=> (3R)-3-Hydroxybutanoyl-[acyl-carrier protein] | intracellular | 4.2.1.58, 4.2.1.59 | Echvi_2261 | -
Tetradecanoyl-[acyl-carrier protein]:malonyl-CoA C-acyltransferase(decarboxylating, oxoacyl- and enoyl-reducing and thioester-hydrolysing) | H(+) + trans-Tetradec-2-enoyl-[acp] + NADPH <=> NADP(+) + myristoyl-[acyl-carrier protein] | intracellular | 1.3.1.10, 2.3.1.85 | Echvi_2066 | -
Tetradecanoyl-[acyl-carrier protein]:malonyl-[acyl-carrier-protein] C-acyltransferase (decarboxylating) | CO(2) + 3-oxopalmitoyl-[acyl-carrier protein] + holo-[acyl-carrier protein] <=> carboxyacetyl-[acyl-carrier protein] + myristoyl-[acyl-carrier protein] | intracellular | 2.3.1.179, 2.3.1.180, 2.3.1.41, 2.3.1.85, 2.3.1.86 | Echvi_0470 or Echvi_2314 | -
Acyl-[acyl-carrier-protein]:malonyl-[acyl-carrier-protein] C-acyltransferase (decarboxylating) | acetyl-[acyl-carrier protein] + carboxyacetyl-[acyl-carrier protein] <=> acetoacetyl-[acyl-carrier protein] + CO(2) + holo-[acyl-carrier protein] | intracellular | 2.3.1.179, 2.3.1.180, 2.3.1.41, 2.3.1.85, 2.3.1.86 | Echvi_0188 or Echvi_3889 or Echvi_0470 or Echvi_2314 | -
acetyl-CoA:[acyl-carrier-protein] S-acetyltransferase | CoA + acetyl-[acyl-carrier protein] <=> acetyl-CoA(4-) + holo-[acyl-carrier protein] | intracellular | 2.3.1.179, 2.3.1.180, 2.3.1.38, 2.3.1.41, 2.3.1.85, 2.3.1.86 | Echvi_0188 or Echvi_3889 | -
dodecanoyl-[acyl-carrier-protein]:malonyl-[acyl-carrier-protein] C-acyltransferase (decarboxylating) | CO(2) + 3-Oxotetradecanoyl-[acp] + holo-[acyl-carrier protein] <=> carboxyacetyl-[acyl-carrier protein] + a dodecanoyl-[acp] | intracellular | 2.3.1.179, 2.3.1.180, 2.3.1.41, 2.3.1.85, 2.3.1.86 | Echvi_0470 or Echvi_2314 | -
Dodecanoyl-[acyl-carrier protein]:malonyl-CoA C-acyltransferase(decarboxylating, oxoacyl- and enoyl-reducing) | H(+) + NADH(2-) + trans-Dodec-2-enoyl-[acp] <=> a dodecanoyl-[acp] + NAD(+) | intracellular | 1.3.1.9, 2.3.1.86 | Echvi_2066 | -
Dodecanoyl-[acyl-carrier protein]: malonyl-CoA C-acyltransferase(decarboxylating, oxoacyl- and enoyl-reducing and thioester-hydrolysing) | H(+) + trans-Dodec-2-enoyl-[acp] + NADPH <=> NADP(+) + a dodecanoyl-[acp] | intracellular | 1.3.1.10, 2.3.1.85 | Echvi_2066 | -
Decanoyl-[acyl-carrier protein]:malonyl-CoA C-acyltransferase(decarboxylating, oxoacyl- and enoyl-reducing and thioester-hydrolysing) | H(+) + trans-Dec-2-enoyl-[acp] + NADPH <=> decanoyl-[acyl-carrier protein] + NADP(+) | intracellular | 1.3.1.10, 2.3.1.85 | Echvi_2066 | -
Decanoyl-[acyl-carrier protein]:malonyl-[acyl-carrier-protein] C-acyltransferase (decarboxylating) | CO(2) + 3-Oxododecanoyl-[acp] + holo-[acyl-carrier protein] <=> decanoyl-[acyl-carrier protein] + carboxyacetyl-[acyl-carrier protein] | intracellular | 2.3.1.179, 2.3.1.180, 2.3.1.41, 2.3.1.85, 2.3.1.86 | Echvi_0470 or Echvi_2314 | -
Decanoyl-[acyl-carrier protein]:malonyl-CoA C-acyltransferase(decarboxylating, oxoacyl- and enoyl-reducing) | H(+) + NADH(2-) + trans-Dec-2-enoyl-[acp] <=> decanoyl-[acyl-carrier protein] + NAD(+) | intracellular | 1.3.1.9, 2.3.1.86 | Echvi_2066 | -
Tetradecanoyl-[acyl-carrier protein]:malonyl-CoA C-acyltransferase(decarboxylating, oxoacyl- and enoyl-reducing) | H(+) + NADH(2-) + trans-Tetradec-2-enoyl-[acp] <=> myristoyl-[acyl-carrier protein] + NAD(+) | intracellular | 1.3.1.9, 2.3.1.86 | Echvi_2066 | -
Octanoyl-[acyl-carrier protein]:malonyl-CoA C-acyltransferase(decarboxylating, oxoacyl- and enoyl-reducing) | H(+) + NADH(2-) + trans-Oct-2-enoyl-[acp] <=> NAD(+) + octanoyl-[acyl-carrier protein] | intracellular | 1.3.1.9, 2.3.1.86 | Echvi_2066 | -
Hexanoyl-[acyl-carrier protein]:malonyl-CoA C-acyltransferase(decarboxylating, oxoacyl- and enoyl-reducing) | H(+) + NADH(2-) + trans-Hex-2-enoyl-[acp] <=> Hexanoyl-[acp] + NAD(+) | intracellular | 1.3.1.9, 2.3.1.86 | Echvi_2066 | -
hexanoyl-[acyl-carrier protein]:malonyl-[acyl-carrier-protein] C-acyltransferase (decarboxylating) | CO(2) + 3-Oxooctanoyl-[acp] + holo-[acyl-carrier protein] <=> carboxyacetyl-[acyl-carrier protein] + Hexanoyl-[acp] | intracellular | 2.3.1.179, 2.3.1.180, 2.3.1.41, 2.3.1.85, 2.3.1.86 | Echvi_0470 or Echvi_2314 | -
Hexanoyl-[acyl-carrier protein]:oxoacyl- and enoyl-reducing and thioester-hydrolysing) | H(+) + trans-Hex-2-enoyl-[acp] + NADPH <=> Hexanoyl-[acp] + NADP(+) | intracellular | 1.3.1.10, 2.3.1.85 | Echvi_2066 | -
Octanoyl-[acyl-carrier protein]:malonyl-CoA C-acyltransferase(decarboxylating, oxoacyl- and enoyl-reducing and thioester-hydrolysing) | H(+) + trans-Oct-2-enoyl-[acp] + NADPH <=> NADP(+) + octanoyl-[acyl-carrier protein] | intracellular | 1.3.1.10, 2.3.1.85 | Echvi_2066 | -
Butyryl-[acyl-carrier protein]:malonyl-CoA C-acyltransferase(decarboxylating, oxoacyl- and enoyl-reducing and thioester-hydrolysing) | H(+) + But-2-enoyl-[acyl-carrier protein] + NADPH <=> Butyryl-[acp] + NADP(+) | intracellular | 1.3.1.10 | Echvi_2066 | -
butyryl-[acyl-carrier protein]:malonyl-[acyl-carrier-protein] C-acyltransferase (decarboxylating) | CO(2) + 3-Oxohexanoyl-[acp] + holo-[acyl-carrier protein] <=> carboxyacetyl-[acyl-carrier protein] + Butyryl-[acp] | intracellular | 2.3.1.179, 2.3.1.180, 2.3.1.41, 2.3.1.85, 2.3.1.86 | Echvi_0470 or Echvi_2314 | -
Butyryl-[acyl-carrier protein]:malonyl-CoA C-acyltransferase(decarboxylating, oxoacyl- and enoyl-reducing) | H(+) + NADH(2-) + But-2-enoyl-[acyl-carrier protein] <=> Butyryl-[acp] + NAD(+) | intracellular | 1.3.1.9, 2.3.1.86 | Echvi_2066 | -
Octanoyl-[acyl-carrier protein]:malonyl-[acyl-carrier-protein] C-acyltransferase (decarboxylating) | CO(2) + 3-Oxodecanoyl-[acp] + holo-[acyl-carrier protein] <=> carboxyacetyl-[acyl-carrier protein] + octanoyl-[acyl-carrier protein] | intracellular | 2.3.1.179, 2.3.1.180, 2.3.1.41, 2.3.1.85, 2.3.1.86 | Echvi_0470 or Echvi_2314 | -
Malonyl-CoA:[acyl-carrier-protein] S-malonyltransferase | CoA + carboxyacetyl-[acyl-carrier protein] <=> malonyl-CoA(5-) + holo-[acyl-carrier protein] | intracellular | 2.3.1.0, 2.3.1.39, 2.3.1.85, 2.3.1.86 | Echvi_2791 | -
Acetyl-CoA:carbon-dioxide ligase (ADP-forming) | H(+) + malonyl-CoA(5-) + ADP + phosphate <=> acetyl-CoA(4-) + ATP + bicarbonate | intracellular | 6.4.1.2 | Echvi_0190 or Echvi_0191 or Echvi_0763 or Echvi_3359 | -
Palmitate:CoA ligase (AMP-forming) | diphosphate(3-) + AMP + palmitoyl-CoA <=> palmitate + CoA + ATP | intracellular | 6.2.1.12, 6.2.1.3 | Echvi_2567 | -

Genes: Echvi_0785, Echvi_3290, Echvi_2066, Echvi_0470, Echvi_2314, Echvi_4610, Echvi_0188, Echvi_3889, Echvi_2261, Echvi_2791, Echvi_2567, Echvi_0190, Echvi_0191, Echvi_0763, Echvi_3359